filtered-Reactions.tbl (DriesClose/Validation-PaRMMoSaHN): sphingosine and sphingosine-1-phosphate metabolism
Organism: an organism or community that the file does not name
26 reactions and 3 genes.

1. 2,5-dioxopentanoate:NADP+ 5-oxidoreductase (rxn00196_c0), EC 1.2.1.3, 1.1.1.70
   H2O + NADP + 2,5-Dioxopentanoate <=> 2 H+ + 2-Oxoglutarate + NADPH  (cytosol)
   Genes: KDHFCO_12640

2. Acetaldehyde:NAD+ oxidoreductase (rxn00506_c0), EC 1.2.1.3, 1.1.1.70
   H2O + NAD + Acetaldehyde => 2 H+ + NADH + Acetate  (cytosol)
   Genes: KDHFCO_12640

3. 3-aminopropanal:NAD+ oxidoreductase (rxn00653_c0), EC 1.2.1.3, 1.1.1.70
   2 H+ + NADH + beta-Alanine <=> H2O + NAD + 3-Aminopropanal  (cytosol)
   Genes: KDHFCO_12640

4. D-Glyceraldehyde:NAD+ oxidoreductase (rxn01286_c0), EC 1.2.1.3, 1.1.1.70
   H2O + NAD + D-Glyceraldehyde => 2 H+ + NADH + Glycerate  (cytosol)
   Genes: KDHFCO_12640

5. 4-Aminobutyraldehyde:NAD+ oxidoreductase (rxn01459_c0), EC 1.2.1.3, 1.1.1.70
   H2O + NADP + 4-Aminobutanal => 2 H+ + NADPH + GABA  (cytosol)
   Genes: KDHFCO_12640

6. hexadecanal:NADP+ delta2-oxidoreductase (rxn01782_c0), EC 1.3.1.27
   H+ + NADPH + 2-trans-Hexadecenal => NADP + Hexadecanal  (cytosol)
   Genes: KDHFCO_08170 or KDHFCO_12555

7. 4-aminobutanal:NAD+ 1-oxidoreductase (rxn01851_c0), EC 1.2.1.3, 1.1.1.70
   H2O + NAD + 4-Aminobutanal => 2 H+ + NADH + GABA  (cytosol)
   Genes: KDHFCO_12640

8. Indole-3-acetaldehyde:NAD+ oxidoreductase (rxn01937_c0), EC 1.2.1.3, 1.1.1.70
   H2O + NAD + Indoleacetaldehyde <=> 2 H+ + NADH + Indoleacetate  (cytosol)
   Genes: KDHFCO_12640

9. 2-Propyn-1-al:NAD+ oxidoreductase (rxn02106_c0), EC 1.2.1.3, 1.1.1.70
   H2O + NAD + 2-Propyn-1-al <=> 2 H+ + NADH + Propynoate  (cytosol)
   Genes: KDHFCO_12640

10. D-Glucuronolactone:NAD+ oxidoreductase (rxn02122_c0), EC 1.2.1.3, 1.1.1.70
   2 H2O + NAD + Glucurone => 3 H+ + NADH + D-Glucarate  (cytosol)
   Genes: KDHFCO_12640

11. 4-Trimethylammoniobutanal:NAD+ 1-oxidoreductase (rxn02350_c0), EC 1.2.1.3, 1.1.1.70
   H2O + NAD + 4-Trimethylammoniobutanal <=> 2 H+ + NADH + gamma-butyrobetaine  (cytosol)
   Genes: KDHFCO_12640

12. 3,4-Dihydroxyphenylacetaldehyde:NAD+ oxidoreductase (rxn02364_c0), EC 1.2.1.3, 1.1.1.70
   H2O + NAD + Protocatechuatealdehyde <=> 2 H+ + NADH + Homoprotocatechuate  (cytosol)
   Genes: KDHFCO_12640

13. (S)-Methylmalonate semialdehyde:NAD+ oxidoreductase (rxn02729_c0), EC 1.2.1.3, 1.1.1.70
   H2O + NAD + 3-Oxo-2-methylpropanoate <=> 2 H+ + NADH + Methylmalonate  (cytosol)
   Genes: KDHFCO_12640

14. Imidazole acetaldehyde:NAD+ oxidoreductase (rxn02853_c0), EC 1.2.1.3, 1.1.1.70
   H2O + NAD + Imidazole acetaldehyde <=> 2 H+ + NADH + 4-Imidazoleacetate  (cytosol)
   Genes: KDHFCO_12640

15. 3alpha,7alpha-Dihydroxy-5beta-cholestan-26-al:NAD+ oxidoreductase (rxn03106_c0), EC 1.2.1.3, 1.1.1.70
   H2O + NAD + 3alpha,7alpha-Dihydroxy-5beta-cholestan-26-al <=> 2 H+ + NADH + 3alpha,7alpha-Dihydroxy-5beta-cholestanate  (cytosol)
   Genes: KDHFCO_12640

16. 3,4-Dihydroxymandelaldehyde:NAD+ oxidoreductase (rxn03335_c0), EC 1.2.1.3, 1.1.1.70
   H2O + NAD + 3,4-Dihydroxymandelaldehyde <=> 2 H+ + NADH + Dihydroxymandelic acid  (cytosol)
   Genes: KDHFCO_12640

17. 3-Methoxy-4-hydroxyphenylglycolaldehyde:NAD+ oxidoreductase (rxn03343_c0), EC 1.2.1.3, 1.1.1.70
   H2O + NAD + 3-Methoxy-4-hydroxyphenylglycolaldehyde <=> 2 H+ + NADH + Vanillylmandelic acid  (cytosol)
   Genes: KDHFCO_12640

18. 5-Hydroxyindoleacetaldehyde:NAD+ oxidoreductase (rxn03354_c0), EC 1.2.1.3, 1.1.1.70
   H2O + NAD + 5-Hydroxyindoleacetaldehyde <=> 2 H+ + NADH + 5-Hydroxyindoleacetate  (cytosol)
   Genes: KDHFCO_12640

19. N4-Acetylaminobutanal:NAD+ oxidoreductase (rxn03423_c0), EC 1.2.1.3, 1.1.1.70
   H2O + NAD + N4-Acetylaminobutanal <=> 2 H+ + NADH + 4-Acetamidobutanoate  (cytosol)
   Genes: KDHFCO_12640

20. Chloroacetaldehyde:NAD+ oxidoreductase (rxn03598_c0), EC 1.2.1.3, 1.1.1.70
   H2O + NAD + 2-Chloroethanal <=> 2 H+ + NADH + Chloroacetic acid  (cytosol)
   Genes: KDHFCO_12640

21. Aldehyde:NAD+ oxidoreductase (rxn04234_c0), EC 1.2.1.3, 1.1.1.70
   H2O + NAD + Perillaldehyde <=> 2 H+ + NADH + Perillic acid  (cytosol)
   Genes: KDHFCO_12640

22. 1-octanal dehydrogenase (NAD+) (rxn09975_c0), EC 1.2.1.3, 1.1.1.70
   H2O + NAD + octanal <=> 2 H+ + NADH + octanoate  (cytosol)
   Genes: KDHFCO_12640

23. fatty aldehyde dehydrogenase (rxn19124_c0), EC 1.2.1.3, 1.1.1.70
   H2O + NAD + 1-Octanal <=> 2 H+ + NADH + octanoate  (cytosol)
   Genes: KDHFCO_12640

24. aldehyde dehydrogenase, putative / antiquitin, putative (rxn31363_c0), EC 1.2.1.3, 1.1.1.70
   H2O + NADP + Acetaldehyde => 2 H+ + NADPH + Acetate  (cytosol)
   Genes: KDHFCO_12640

25. 3-Butyn-1-al:NAD+ oxidoreductase (rxn33160_c0), EC 1.2.1.3, 1.1.1.70
   H2O + NAD + 3-Butyn-1-al <=> 2 H+ + NADH + 3-Butynoate  (cytosol)
   Genes: KDHFCO_12640

26. ALDEHYDE DEHYDROGENASE (rxn38862_c0), EC 1.2.1.3, 1.1.1.70
   H2O + NAD + 2-Oxopropanal => 2 H+ + Pyruvate + NADH  (cytosol)
   Genes: KDHFCO_12640